AGORA2 Enterococcus faecium 7330381 1: Glycerophospholipid metabolism
Organism: Enterococcus faecium 7330381 1
112 reactions and 19 genes.

1. 14-methyl-hexa-decanoyl-ACP[acyl-carrier-protein] transferase, EC 2.3.1.180
   14-methyl-hexa-decanoyl-ACP + CoA <=> acyl carrier protein + fa12coa,Anteiso-C17:0 CoA Anteisoheptadecanoyl-CoA  (cytosol)
   Genes: SE5_RS10990
   MetaNetX MNXR53361

2. 2-methylbutanoyl-CoA[acyl-carrier-protein] transferase, EC 2.3.1.180
   2-methylbutanoyl-CoA(4-) + acyl carrier protein <=> 2-methylbutanoyl-ACP,2-methylbutyryl-ACP + CoA  (cytosol)
   Genes: SE5_RS10990
   MetaNetX MNXR53357

3. 12-methyl-tetra-decanoyl-ACP[acyl-carrier-protein] transferase, EC 2.3.1.180
   12-methyl-tetra-decanoyl-ACP + CoA <=> acyl carrier protein + fa4coa,Anteiso-C15:0 CoA Anteisopentadecanoyl-CoA  (cytosol)
   Genes: SE5_RS10990
   MetaNetX MNXR53360

4. 2-methylpropionyl-CoA[acyl-carrier-protein] transferase, EC 2.3.1.180
   acyl carrier protein + isobutyryl-CoA(4-) <=> 2-methylpropionyl-ACP,isobutyryl-ACP + CoA  (cytosol)
   Genes: SE5_RS10990
   MetaNetX MNXR53359

5. 14-methyl-pentadecanoyl-ACP[acyl-carrier-protein] transferase, EC 2.3.1.180
   14-methyl-pentadecanoyl-ACP + CoA <=> acyl carrier protein + fa6coa,Iso-C16:0 CoA Isohexadecanoyl-CoA  (cytosol)
   Genes: SE5_RS10990
   MetaNetX MNXR53365

6. 15-methyl-hexa-decanoyl-ACP[acyl-carrier-protein] transferase, EC 2.3.1.180
   15-methyl-hexa-decanoyl-ACP + CoA <=> acyl carrier protein + fa11coa, Iso-C17:0 CoA Isoheptadecanoyl-CoA  (cytosol)
   Genes: SE5_RS10990
   MetaNetX MNXR53363

7. 13-methyl-tetra-decanoyl-ACP[acyl-carrier-protein] transferase, EC 2.3.1.180
   13-methyl-tetra-decanoyl-ACP + CoA <=> acyl carrier protein + fa3coa,Iso-C15:0 CoA Isopentadecanoyl-CoA  (cytosol)
   Genes: SE5_RS10990
   MetaNetX MNXR53362

8. 12-methyl-tridecanoyl-ACP[acyl-carrier-protein] transferase, EC 2.3.1.180
   12-methyl-tridecanoyl-ACP + CoA <=> acyl carrier protein + fa1coa,Iso-C14:0 CoA Isotetradecanoyl-CoA  (cytosol)
   Genes: SE5_RS10990
   MetaNetX MNXR53364

9. 3-methylbutanoyl-CoA[acyl-carrier-protein] transferase, EC 2.3.1.180
   acyl carrier protein + Isovaleryl-CoA <=> 3-methylbutanoyl-ACP,isovaleryl-ACP + CoA  (cytosol)
   Genes: SE5_RS10990
   MetaNetX MNXR53358

10. hexadecanoyl-ACP[acyl-carrier-protein] transferase, EC 2.3.1.180
   CoA + Palmitoyl-ACP (n-C16:0ACP) <=> acyl carrier protein + Palmitoyl-CoA (n-C16:0CoA)  (cytosol)
   Genes: SE5_RS10990
   MetaNetX MNXR78083

11. stearyl-ACP[acyl-carrier-protein] transferase, EC 2.3.1.180
   CoA + Octadecanoyl-ACP (n-C18:0ACP) <=> acyl carrier protein + Stearoyl-CoA (n-C18:0CoA)  (cytosol)
   Genes: SE5_RS10990
   MetaNetX MNXR53368

12. tetradecanoyl-ACP[acyl-carrier-protein] transferase, EC 2.3.1.180
   CoA + Myristoyl-ACP (n-C14:0ACP) <=> acyl carrier protein + Tetradecanoyl-CoA (n-C14:0CoA)  (cytosol)
   Genes: SE5_RS10990
   MetaNetX MNXR53366

13. myristoyl-1-acylglycerol-3-phosphate O-acyltransferase, EC 2.3.1.51
   1-tetradecanoyl-sn-glycerol 3-phosphate + Tetradecanoyl-CoA (n-C14:0CoA) => CoA + 1,2-ditetradecanoyl-sn-glycerol 3-phosphate  (cytosol)
   Genes: SE5_RS04395
   MetaNetX MNXR94333

14. CDP-diacylglycerol synthetase (n-C14:0), EC 2.7.7.41
   CTP + H+ + 1,2-ditetradecanoyl-sn-glycerol 3-phosphate => CDP-1,2-ditetradecanoylglycerol + Diphosphate  (cytosol)
   Genes: SE5_RS14355
   MetaNetX MNXR82152

15. Phosphatidylglycerol synthase (n-C14:0), EC 2.7.8.5
   CDP-1,2-ditetradecanoylglycerol + Glycerol 3-phosphate => CMP + H+ + Phosphatidylglycerophosphate (ditetradecanoyl, n-C14:0)  (cytosol)
   Genes: SE5_RS05990 or SE5_RS09685
   MetaNetX MNXR69693

16. stearoyl-1-acylglycerol-3-phosphate O-acyltransferase, EC 2.3.1.51
   1-octadecanoyl-sn-glycerol 3-phosphate + Stearoyl-CoA (n-C18:0CoA) => CoA + 1,2-dioctadecanoyl-sn-glycerol 3-phosphate  (cytosol)
   Genes: SE5_RS04395
   MetaNetX MNXR94334

17. CDP-diacylglycerol synthetase (n-C18:0), EC 2.7.7.41
   CTP + H+ + 1,2-dioctadecanoyl-sn-glycerol 3-phosphate => CDP-1,2-dioctadecanoylglycerol + Diphosphate  (cytosol)
   Genes: SE5_RS14355
   MetaNetX MNXR82154

18. Phosphatidylglycerol synthase (n-C18:0), EC 2.7.8.5
   CDP-1,2-dioctadecanoylglycerol + Glycerol 3-phosphate => CMP + H+ + Phosphatidylglycerophosphate (dioctadecanoyl, n-C18:0)  (cytosol)
   Genes: SE5_RS09685 or SE5_RS05990
   MetaNetX MNXR69698

19. phosphatidylglycerol phosphate phosphatase (n-C18:0), EC 3.1.3.27
   H2O + Phosphatidylglycerophosphate (dioctadecanoyl, n-C18:0) => Phosphatidylglycerol (dioctadecanoyl, n-C18:0) + phosphate  (cytosol)
   MetaNetX MNXR69686

20. stearoyl-cardiolipin synthase, EC 2.7.8.-
   2 Phosphatidylglycerol (dioctadecanoyl, n-C18:0) <=> cardiolipin (tetraoctadecanoyl, n-C18:0) + Glycerol  (cytosol)
   Genes: SE5_RS07950 or SE5_RS11445
   MetaNetX MNXR80555

21. myristoyl-cardiolipin synthase, EC 2.7.8.-
   2 Phosphatidylglycerol (ditetradecanoyl, n-C14:0) <=> cardiolipin (tetratetradecanoyl, n-C14:0) + Glycerol  (cytosol)
   Genes: SE5_RS07950 or SE5_RS11445
   MetaNetX MNXR94338

22. palmitoyl-cardiolipin synthase, EC 2.7.8.-
   2 Phosphatidylglycerol (dihexadecanoyl, n-C16:0) <=> cardiolipin (tetrahexadecanoyl, n-C16:0) + Glycerol  (cytosol)
   Genes: SE5_RS11445 or SE5_RS07950
   MetaNetX MNXR80553

23. anteisopentadecanoyl-cardiolipin synthase, EC 2.7.8.-
   2 Phosphatidylglycerol (12-methyl-tetradecanoyl, anteiso-C15) <=> cardiolipin (12-methyl-tetradecanoyl, anteiso-C15) + Glycerol  (cytosol)
   Genes: SE5_RS07950 or SE5_RS11445
   MetaNetX MNXR80560

24. anteisoheptadecanoyl-cardiolipin synthase, EC 2.7.8.-
   2 Phosphatidylglycerol (14-methyl-hexadecanoyl, anteiso-C17) <=> cardiolipin (14-methyl-hexadecanoyl, anteiso-C17) + Glycerol  (cytosol)
   Genes: SE5_RS07950 or SE5_RS11445
   MetaNetX MNXR80557

25. isotetradecanoyl-cardiolipin synthase, EC 2.7.8.-
   2 Phosphatidylglycerol (12-methyltridecanoyl, iso-C14) <=> cardiolipin (12-methyl-tridecanoyl, iso-C14) + Glycerol  (cytosol)
   Genes: SE5_RS07950 or SE5_RS11445
   MetaNetX MNXR80558

26. isopentadecanoyl-cardiolipin synthase, EC 2.7.8.-
   2 Phosphatidylglycerol (13-methyltetradecanoyl, iso-C15) <=> cardiolipin (13-methyl-tetradecanoyl, iso-C15) + Glycerol  (cytosol)
   Genes: SE5_RS11445 or SE5_RS07950
   MetaNetX MNXR80559

27. isohexadecanoyl-cardiolipin synthase, EC 2.7.8.-
   2 Phosphatidylglycerol (14-methylpentadecanoyl, iso-C16) <=> cardiolipin (14-methyl-pentadecanoyl, iso-C16) + Glycerol  (cytosol)
   Genes: SE5_RS11445 or SE5_RS07950
   MetaNetX MNXR80561

28. isoheptadecanoyl-cardiolipin synthase, EC 2.7.8.-
   2 Phosphatidylglycerol (15-methyl-hexadecanoyl, iso-C17) <=> cardiolipin (15-methyl-hexadecanoyl, iso-C17) + Glycerol  (cytosol)
   Genes: SE5_RS07950 or SE5_RS11445
   MetaNetX MNXR80556

29. Glycerol dehydrogenase, EC 1.1.1.6
   Glycerol + NAD+ => glycerone + H+ + NADH  (cytosol)
   Genes: SE5_RS13475 or SE5_RS03590
   MetaNetX MNXR69172

30. Glycerol Kinase, EC 2.7.1.30
   ATP + Glycerol => ADP + Glycerol 3-phosphate + H+  (cytosol)
   Genes: SE5_RS05970
   Rhea 21647; KEGG R00847; MetaNetX MNXR100348

31. glycerol-3-phosphate acyltransferase (C12:0), EC 2.3.1.15
   Dodecanoyl-ACP (n-C12:0ACP) + Glycerol 3-phosphate => 1-acyl-sn-glycerol 3-phosphate(2-) + acyl carrier protein  (cytosol)
   Genes: SE5_RS05105 and SE5_RS11805
   MetaNetX MNXR55513

32. 1-tetradecanoyl-sn-glycerol 3-phosphate O-acyltransferase (n-C12:0), EC 2.3.1.51
   1-acyl-sn-glycerol 3-phosphate(2-) + Dodecanoyl-ACP (n-C12:0ACP) => acyl carrier protein + 1,2-didodecanoyl-sn-glycerol 3-phosphate  (cytosol)
   Genes: SE5_RS04395
   MetaNetX MNXR68311

33. CDP-diacylglycerol synthetase (n-C12:0), EC 2.7.7.41
   CTP + H+ + 1,2-didodecanoyl-sn-glycerol 3-phosphate => CDP-1,2-didodecanoylglycerol + Diphosphate  (cytosol)
   Genes: SE5_RS14355
   MetaNetX MNXR68647

34. Phosphatidylglycerol synthase (n-C12:0), EC 2.7.8.5
   CDP-1,2-didodecanoylglycerol + Glycerol 3-phosphate => CMP + H+ + Phosphatidylglycerophosphate (didodecanoyl, n-C12:0)  (cytosol)
   Genes: SE5_RS09685 or SE5_RS05990
   MetaNetX MNXR69692

35. glycerol-3-phosphate acyltransferase (C14:0), EC 2.3.1.15
   Glycerol 3-phosphate + Myristoyl-ACP (n-C14:0ACP) => 1-tetradecanoyl-sn-glycerol 3-phosphate + acyl carrier protein  (cytosol)
   Genes: SE5_RS05105 and SE5_RS11805
   MetaNetX MNXR69065

36. 1-tetradecanoyl-sn-glycerol 3-phosphate O-acyltransferase (n-C14:0), EC 2.3.1.51
   1-tetradecanoyl-sn-glycerol 3-phosphate + Myristoyl-ACP (n-C14:0ACP) => acyl carrier protein + 1,2-ditetradecanoyl-sn-glycerol 3-phosphate  (cytosol)
   Genes: SE5_RS04395
   MetaNetX MNXR81582

37. glycerol-3-phosphate acyltransferase (C14:1), EC 2.3.1.15
   Glycerol 3-phosphate + cis-tetradec-7-enoyl-[acyl-carrier protein] (n-C14:1) => 1-tetradec-7-enoyl-sn-glycerol 3-phosphate + acyl carrier protein  (cytosol)
   Genes: SE5_RS11805 and SE5_RS05105
   MetaNetX MNXR69066

38. 1-tetradec-7-enoyl-sn-glycerol 3-phosphate O-acyltransferase (n-C14:1), EC 2.3.1.51
   1-tetradec-7-enoyl-sn-glycerol 3-phosphate + cis-tetradec-7-enoyl-[acyl-carrier protein] (n-C14:1) => acyl carrier protein + 1,2-ditetradec-7-enoyl-sn-glycerol 3-phosphate  (cytosol)
   Genes: SE5_RS04395
   MetaNetX MNXR68313

39. CDP-diacylglycerol synthetase (n-C14:1), EC 2.7.7.41
   CTP + H+ + 1,2-ditetradec-7-enoyl-sn-glycerol 3-phosphate => CDP-1,2-ditetradec-7-enoylglycerol + Diphosphate  (cytosol)
   Genes: SE5_RS14355
   MetaNetX MNXR68649

40. Phosphatidylglycerol synthase (n-C14:1), EC 2.7.8.5
   CDP-1,2-ditetradec-7-enoylglycerol + Glycerol 3-phosphate => CMP + H+ + Phosphatidylglycerophosphate (ditetradec-7-enoyl, n-C14:1)  (cytosol)
   Genes: SE5_RS09685 or SE5_RS05990
   MetaNetX MNXR69694

41. glycerol-3-phosphate acyltransferase (C16:0), EC 2.3.1.15
   Glycerol 3-phosphate + Palmitoyl-ACP (n-C16:0ACP) => 1-hexadecanoyl-sn-glycerol 3-phosphate + acyl carrier protein  (cytosol)
   Genes: SE5_RS11805 and SE5_RS05105
   MetaNetX MNXR69067

42. palmitoyl-1-acylglycerol-3-phosphate O-acyltransferase, EC 2.3.1.51
   1-hexadecanoyl-sn-glycerol 3-phosphate + Palmitoyl-CoA (n-C16:0CoA) => CoA + 1,2-dihexadecanoyl-sn-glycerol 3-phosphate  (cytosol)
   Genes: SE5_RS04395
   MetaNetX MNXR94332

43. CDP-diacylglycerol synthetase (n-C16:0), EC 2.7.7.41
   CTP + H+ + 1,2-dihexadecanoyl-sn-glycerol 3-phosphate => CDP-1,2-dihexadecanoylglycerol + Diphosphate  (cytosol)
   Genes: SE5_RS14355
   MetaNetX MNXR82153

44. Phosphatidylglycerol synthase (n-C16:0), EC 2.7.8.5
   CDP-1,2-dihexadecanoylglycerol + Glycerol 3-phosphate => CMP + H+ + Phosphatidylglycerophosphate (dihexadecanoyl, n-C16:0)  (cytosol)
   Genes: SE5_RS09685 or SE5_RS05990
   MetaNetX MNXR69695

45. 1-hexadecanoyl-sn-glycerol 3-phosphate O-acyltransferase (n-C16:0), EC 2.3.1.51
   1-hexadecanoyl-sn-glycerol 3-phosphate + Palmitoyl-ACP (n-C16:0ACP) => acyl carrier protein + 1,2-dihexadecanoyl-sn-glycerol 3-phosphate  (cytosol)
   Genes: SE5_RS04395
   MetaNetX MNXR81583

46. glycerol-3-phosphate acyltransferase (C16:1), EC 2.3.1.15
   Glycerol 3-phosphate + cis-hexadec-9-enoyl-[acyl-carrier protein] (n-C16:1) => 1-hexadec-9-enoyl-sn-glycerol 3-phosphate + acyl carrier protein  (cytosol)
   Genes: SE5_RS05105 and SE5_RS11805
   MetaNetX MNXR82925

47. 1-hexadec-7-enoyl-sn-glycerol 3-phosphate O-acyltransferase (n-C16:1), EC 2.3.1.51
   1-hexadec-9-enoyl-sn-glycerol 3-phosphate + cis-hexadec-9-enoyl-[acyl-carrier protein] (n-C16:1) => acyl carrier protein + 1,2-dihexadec-9-enoyl-sn-glycerol 3-phosphate  (cytosol)
   Genes: SE5_RS04395
   MetaNetX MNXR81585

48. CDP-diacylglycerol synthetase (n-C16:1), EC 2.7.7.41
   CTP + H+ + 1,2-dihexadec-9-enoyl-sn-glycerol 3-phosphate => CDP-1,2-dihexadec-9-enoylglycerol + Diphosphate  (cytosol)
   Genes: SE5_RS14355
   MetaNetX MNXR68652

49. Phosphatidylglycerol synthase (n-C16:1), EC 2.7.8.5
   CDP-1,2-dihexadec-9-enoylglycerol + Glycerol 3-phosphate => CMP + H+ + Phosphatidylglycerophosphate (dihexadec-9-enoyl, n-C16:1)  (cytosol)
   Genes: SE5_RS09685 or SE5_RS05990
   MetaNetX MNXR69697

50. glycerol-3-phosphate acyltransferase (C18:0), EC 2.3.1.15
   Glycerol 3-phosphate + Octadecanoyl-ACP (n-C18:0ACP) => 1-octadecanoyl-sn-glycerol 3-phosphate + acyl carrier protein  (cytosol)
   Genes: SE5_RS11805 and SE5_RS05105
   MetaNetX MNXR82926

51. 1-octadecanoyl-sn-glycerol 3-phosphate O-acyltransferase (n-C18:0), EC 2.3.1.51
   1-octadecanoyl-sn-glycerol 3-phosphate + Octadecanoyl-ACP (n-C18:0ACP) => acyl carrier protein + 1,2-dioctadecanoyl-sn-glycerol 3-phosphate  (cytosol)
   Genes: SE5_RS04395
   MetaNetX MNXR81586

52. glycerol-3-phosphate acyltransferase (C18:1), EC 2.3.1.15
   Glycerol 3-phosphate + cis-octadec-11-enoyl-[acyl-carrier protein] (n-C18:1) => 1-octadec-11-enoyl-sn-glycerol 3-phosphate + acyl carrier protein  (cytosol)
   Genes: SE5_RS05105 and SE5_RS11805
   MetaNetX MNXR82928

53. 1-octadec-7-enoyl-sn-glycerol 3-phosphate O-acyltransferase (n-C18:1), EC 2.3.1.51
   1-octadec-11-enoyl-sn-glycerol 3-phosphate + cis-octadec-11-enoyl-[acyl-carrier protein] (n-C18:1) => acyl carrier protein + 1,2-dioctadec-11-enoyl-sn-glycerol 3-phosphate  (cytosol)
   Genes: SE5_RS04395
   MetaNetX MNXR81588

54. CDP-diacylglycerol synthetase (n-C18:1), EC 2.7.7.41
   CTP + H+ + 1,2-dioctadec-11-enoyl-sn-glycerol 3-phosphate => CDP-1,2-dioctadec-11-enoylglycerol + Diphosphate  (cytosol)
   Genes: SE5_RS14355
   MetaNetX MNXR68654

55. Phosphatidylglycerol synthase (n-C18:1), EC 2.7.8.5
   CDP-1,2-dioctadec-11-enoylglycerol + Glycerol 3-phosphate => CMP + H+ + Phosphatidylglycerophosphate (dioctadec-11-enoyl, n-C18:1)  (cytosol)
   Genes: SE5_RS05990 or SE5_RS09685
   MetaNetX MNXR69699

56. anteisopentadecanoyl-glycerol-3-phosphate O-acyltransferase, EC 2.3.1.15
   fa4coa,Anteiso-C15:0 CoA Anteisopentadecanoyl-CoA + Glycerol 3-phosphate + H+ => 1-anteisopentadecanoyl-sn-glycerol 3-phosphate (12-methyl-tetradecanoyl, anteiso-C15) + CoA  (cytosol)
   Genes: SE5_RS05105 and SE5_RS11805
   MetaNetX MNXR28666

57. anteisopentadecanoyl-1-acylglycerol-3-phosphate O-acyltransferase, EC 2.3.1.51
   1-anteisopentadecanoyl-sn-glycerol 3-phosphate (12-methyl-tetradecanoyl, anteiso-C15) + fa4coa,Anteiso-C15:0 CoA Anteisopentadecanoyl-CoA => CoA + H+ + 1,2-dianteisopentadecanoyl-sn-glycerol 3-phosphate (12-methyl-tetradecanoyl, anteiso-C15)  (cytosol)
   Genes: SE5_RS04395
   MetaNetX MNXR28675

58. anteisopentadecanoyl-phosphatidate cytidylyltransferase, EC 2.7.7.41
   CTP + H+ + 1,2-dianteisopentadecanoyl-sn-glycerol 3-phosphate (12-methyl-tetradecanoyl, anteiso-C15) => CDP-1,2-dianteisopentadecanoylglycerol (12-methyl-tetradecanoyl, anteiso-C15) + Diphosphate  (cytosol)
   Genes: SE5_RS14355
   MetaNetX MNXR80505

59. anteisopentadecanoyl-CDPdiacylglycerolsn-glycerol-3-phosphate 3-phosphatidyltransferase, EC 2.7.8.5
   CDP-1,2-dianteisopentadecanoylglycerol (12-methyl-tetradecanoyl, anteiso-C15) + Glycerol 3-phosphate => CMP + H+ + Phosphatidylglycerophosphate (12-methyl-tetradecanoyl, anteiso-C15)  (cytosol)
   Genes: SE5_RS09685 or SE5_RS05990
   MetaNetX MNXR28720

60. anteisoheptadecanoyl-glycerol-3-phosphate O-acyltransferase, EC 2.3.1.15
   fa12coa,Anteiso-C17:0 CoA Anteisoheptadecanoyl-CoA + Glycerol 3-phosphate => 1-anteisoheptadecanoyl-sn-glycerol 3-phosphate (14-methyl-hexadecanoyl, anteiso-C17) + CoA  (cytosol)
   Genes: SE5_RS11805 and SE5_RS05105
   MetaNetX MNXR28663

61. anteisoheptadecanoyl-1-acylglycerol-3-phosphate O-acyltransferase, EC 2.3.1.51
   1-anteisoheptadecanoyl-sn-glycerol 3-phosphate (14-methyl-hexadecanoyl, anteiso-C17) + fa12coa,Anteiso-C17:0 CoA Anteisoheptadecanoyl-CoA => CoA + 1,2-dianteisoheptadecanoyl-sn-glycerol 3-phosphate (14-methyl-hexadecanoyl, anteiso-C17)  (cytosol)
   Genes: SE5_RS04395
   MetaNetX MNXR28671

62. anteisoheptadecanoyl-phosphatidate cytidylyltransferase, EC 2.7.7.41
   CTP + H+ + 1,2-dianteisoheptadecanoyl-sn-glycerol 3-phosphate (14-methyl-hexadecanoyl, anteiso-C17) => CDP-1,2-dianteisoheptadecanoylglycerol (14-methyl-hexadecanoyl, anteiso-C17) + Diphosphate  (cytosol)
   Genes: SE5_RS14355
   MetaNetX MNXR80502

63. anteisoheptadecanoyl-CDPdiacylglycerolsn-glycerol-3-phosphate 3-phosphatidyltransferase, EC 2.7.8.5
   CDP-1,2-dianteisoheptadecanoylglycerol (14-methyl-hexadecanoyl, anteiso-C17) + Glycerol 3-phosphate => CMP + H+ + Phosphatidylglycerophosphate (14-methyl-hexadecanoyl, anteiso-C17)  (cytosol)
   Genes: SE5_RS09685 or SE5_RS05990
   MetaNetX MNXR28717

64. anteisoheptadecanoyl-Phosphatidylglycerophosphate phosphohydrolase, EC 3.1.3.27
   H2O + Phosphatidylglycerophosphate (14-methyl-hexadecanoyl, anteiso-C17) => Phosphatidylglycerol (14-methyl-hexadecanoyl, anteiso-C17) + phosphate  (cytosol)
   MetaNetX MNXR28723

65. anteisoheptadecanoyl-CDPdiacylglycerol-serine O-phosphatidyltransferase, EC 2.7.8.8
   CDP-1,2-dianteisoheptadecanoylglycerol (14-methyl-hexadecanoyl, anteiso-C17) + L-serine => CMP + H+ + Phosphatidylserine (14-methyl-hexadecanoyl, anteiso-C17)  (cytosol)
   MetaNetX MNXR28684

66. anteisoheptadecanoyl-phosphatidylserine decarboxylase, EC 4.1.1.65
   H+ + Phosphatidylserine (14-methyl-hexadecanoyl, anteiso-C17) => CO2 + Phosphatidylethanolamine (14-methyl-hexadecanoyl, anteiso-C17)  (cytosol)
   MetaNetX MNXR28690

67. anteisoheptadecanoyl-phosphatidic acid phosphatase, EC 3.1.3.4
   H2O + 1,2-dianteisoheptadecanoyl-sn-glycerol 3-phosphate (14-methyl-hexadecanoyl, anteiso-C17) => 1,2-Dianteisoheptadecanoyl-sn-glycerol + phosphate  (cytosol)
   MetaNetX MNXR28696

68. anteisoheptadecanoyl-UDP-glucosyltransferase (monoglucosyl)
   1,2-Dianteisoheptadecanoyl-sn-glycerol + UDPglucose <=> H+ + Monoglucosyl-1,2 dianteisoheptadecanoylglycerol + UDP  (cytosol)
   MetaNetX MNXR80529

69. anteisoheptadecanoyl-UDP-glucosyltransferase (diglucosyl)
   Monoglucosyl-1,2 dianteisoheptadecanoylglycerol + UDPglucose <=> Diglucosyl-1,2 dianteisoheptadecanoylglycerol + H+ + UDP  (cytosol)
   MetaNetX MNXR80520

70. anteisoheptadecanoyl-Diacylglycerol kinase, EC 2.7.1.107
   1,2-Dianteisoheptadecanoyl-sn-glycerol + ATP => ADP + H+ + 1,2-dianteisoheptadecanoyl-sn-glycerol 3-phosphate (14-methyl-hexadecanoyl, anteiso-C17)  (cytosol)
   Genes: SE5_RS08175
   MetaNetX MNXR28711

71. isotetradecanoyl-glycerol-3-phosphate O-acyltransferase, EC 2.3.1.15
   Glycerol 3-phosphate + H+ + fa1coa,Iso-C14:0 CoA Isotetradecanoyl-CoA => 1-isotetradecanoyl-sn-glycerol 3-phosphate (12-methyl-tridecanoyl, iso-C14) + CoA  (cytosol)
   Genes: SE5_RS11805 and SE5_RS05105
   MetaNetX MNXR28664

72. isotetradecanoyl-1-acylglycerol-3-phosphate O-acyltransferase, EC 2.3.1.51
   1-isotetradecanoyl-sn-glycerol 3-phosphate (12-methyl-tridecanoyl, iso-C14) + fa1coa,Iso-C14:0 CoA Isotetradecanoyl-CoA => CoA + H+ + 1,2-diisotetradecanoyl-sn-glycerol 3-phosphate (12-methyl-tridecanoyl, iso-C14)  (cytosol)
   Genes: SE5_RS04395
   MetaNetX MNXR28673

73. isotetradecanoyl-phosphatidate cytidylyltransferase, EC 2.7.7.41
   CTP + H+ + 1,2-diisotetradecanoyl-sn-glycerol 3-phosphate (12-methyl-tridecanoyl, iso-C14) => CDP-1,2-diisotetradecanoylglycerol (12-methyl-tridecanoyl, iso-C14) + Diphosphate  (cytosol)
   Genes: SE5_RS14355
   MetaNetX MNXR80503

74. isotetradecanoyl-CDPdiacylglycerolsn-glycerol-3-phosphate 3-phosphatidyltransferase, EC 2.7.8.5
   CDP-1,2-diisotetradecanoylglycerol (12-methyl-tridecanoyl, iso-C14) + Glycerol 3-phosphate => CMP + H+ + Phosphatidylglycerophosphate (12-methyltridecanoyl, iso-C14)  (cytosol)
   Genes: SE5_RS09685 or SE5_RS05990
   MetaNetX MNXR28718

75. isopentadecanoyl-glycerol-3-phosphate O-acyltransferase, EC 2.3.1.15
   Glycerol 3-phosphate + H+ + fa3coa,Iso-C15:0 CoA Isopentadecanoyl-CoA => 1-isopentadecanoyl-sn-glycerol 3-phosphate (13-methyl-tetradecanoyl, iso-C15) + CoA  (cytosol)
   Genes: SE5_RS05105 and SE5_RS11805
   MetaNetX MNXR28665

76. isopentadecanoyl-1-acylglycerol-3-phosphate O-acyltransferase, EC 2.3.1.51
   1-isopentadecanoyl-sn-glycerol 3-phosphate (13-methyl-tetradecanoyl, iso-C15) + fa3coa,Iso-C15:0 CoA Isopentadecanoyl-CoA => CoA + H+ + 1,2-diisopentadecanoyl-sn-glycerol 3-phosphate (13-methyl-tetradecanoyl, iso-C15)  (cytosol)
   Genes: SE5_RS04395
   MetaNetX MNXR28674

77. isopentadecanoyl-phosphatidate cytidylyltransferase, EC 2.7.7.41
   CTP + H+ + 1,2-diisopentadecanoyl-sn-glycerol 3-phosphate (13-methyl-tetradecanoyl, iso-C15) => CDP-1,2-diisopentadecanoylglycerol (13-methyl-tetradecanoyl, iso-C15) + Diphosphate  (cytosol)
   Genes: SE5_RS14355
   MetaNetX MNXR80504

78. isopentadecanoyl-CDPdiacylglycerolsn-glycerol-3-phosphate 3-phosphatidyltransferase, EC 2.7.8.5
   CDP-1,2-diisopentadecanoylglycerol (13-methyl-tetradecanoyl, iso-C15) + Glycerol 3-phosphate => CMP + H+ + Phosphatidylglycerophosphate (13-methyltetradecanoyl, iso-C15)  (cytosol)
   Genes: SE5_RS09685 or SE5_RS05990
   MetaNetX MNXR28719

79. isohexadecanoyl-glycerol-3-phosphate O-acyltransferase, EC 2.3.1.15
   Glycerol 3-phosphate + H+ + fa6coa,Iso-C16:0 CoA Isohexadecanoyl-CoA => 1-isohexadecanoyl-sn-glycerol 3-phosphate (14-methyl-pentadecanoyl, iso-C16) + CoA  (cytosol)
   Genes: SE5_RS05105 and SE5_RS11805
   MetaNetX MNXR28667

80. isohexadecanoyl-1-acylglycerol-3-phosphate O-acyltransferase, EC 2.3.1.51
   1-isohexadecanoyl-sn-glycerol 3-phosphate (14-methyl-pentadecanoyl, iso-C16) + fa6coa,Iso-C16:0 CoA Isohexadecanoyl-CoA => CoA + H+ + 1,2-diisohexadecanoyl-sn-glycerol 3-phosphate (14-methyl-pentadecanoyl, iso-C16)  (cytosol)
   Genes: SE5_RS04395
   MetaNetX MNXR28676

81. isohexadecanoyl-phosphatidate cytidylyltransferase, EC 2.7.7.41
   CTP + H+ + 1,2-diisohexadecanoyl-sn-glycerol 3-phosphate (14-methyl-pentadecanoyl, iso-C16) => CDP-1,2-diisohexadecanoylglycerol (14-methyl-pentadecanoyl, iso-C16) + Diphosphate  (cytosol)
   Genes: SE5_RS14355
   MetaNetX MNXR80506

82. isohexadecanoyl-CDPdiacylglycerolsn-glycerol-3-phosphate 3-phosphatidyltransferase, EC 2.7.8.5
   CDP-1,2-diisohexadecanoylglycerol (14-methyl-pentadecanoyl, iso-C16) + Glycerol 3-phosphate => CMP + H+ + Phosphatidylglycerophosphate (14-methylpentadecanoyl, iso-C16)  (cytosol)
   Genes: SE5_RS05990 or SE5_RS09685
   MetaNetX MNXR28721

83. isoheptadecanoyl-glycerol-3-phosphate O-acyltransferase, EC 2.3.1.15
   Glycerol 3-phosphate + fa11coa, Iso-C17:0 CoA Isoheptadecanoyl-CoA => 1-isoheptadecanoyl-sn-glycerol 3-phosphate (15-methyl-hexadecanoyl, iso-C17) + CoA  (cytosol)
   Genes: SE5_RS11805 and SE5_RS05105
   MetaNetX MNXR28662

84. isoheptadecanoyl-1-acylglycerol-3-phosphate O-acyltransferase, EC 2.3.1.51
   1-isoheptadecanoyl-sn-glycerol 3-phosphate (15-methyl-hexadecanoyl, iso-C17) + fa11coa, Iso-C17:0 CoA Isoheptadecanoyl-CoA => CoA + 1,2-diisoheptadecanoyl-sn-glycerol 3-phosphate (15-methyl-hexadecanoyl, iso-C17)  (cytosol)
   Genes: SE5_RS04395
   MetaNetX MNXR28672

85. isoheptadecanoyl-phosphatidate cytidylyltransferase, EC 2.7.7.41
   CTP + H+ + 1,2-diisoheptadecanoyl-sn-glycerol 3-phosphate (15-methyl-hexadecanoyl, iso-C17) => CDP-1,2-diisoheptadecanoylglycerol (15-methyl-hexadecanoyl, iso-C17) + Diphosphate  (cytosol)
   Genes: SE5_RS14355
   MetaNetX MNXR80501

86. isoheptadecanoyl-CDPdiacylglycerolsn-glycerol-3-phosphate 3-phosphatidyltransferase, EC 2.7.8.5
   CDP-1,2-diisoheptadecanoylglycerol (15-methyl-hexadecanoyl, iso-C17) + Glycerol 3-phosphate => CMP + H+ + Phosphatidylglycerophosphate (15-methyl-hexadecanoyl, iso-C17)  (cytosol)
   Genes: SE5_RS09685 or SE5_RS05990
   MetaNetX MNXR28716

87. isoheptadecanoyl-Phosphatidylglycerophosphate phosphohydrolase, EC 3.1.3.27
   H2O + Phosphatidylglycerophosphate (15-methyl-hexadecanoyl, iso-C17) => Phosphatidylglycerol (15-methyl-hexadecanoyl, iso-C17) + phosphate  (cytosol)
   MetaNetX MNXR28722

88. isoheptadecanoyl-CDPdiacylglycerol-serine O-phosphatidyltransferase, EC 2.7.8.8
   CDP-1,2-diisoheptadecanoylglycerol (15-methyl-hexadecanoyl, iso-C17) + L-serine => CMP + H+ + Phosphatidylserine (15-methyl-hexadecanoyl, iso-C17)  (cytosol)
   MetaNetX MNXR28683

89. isoheptadecanoyl-phosphatidylserine decarboxylase, EC 4.1.1.65
   H+ + Phosphatidylserine (15-methyl-hexadecanoyl, iso-C17) => CO2 + Phosphatidylethanolamine (15-methyl-hexadecanoyl, iso-C17)  (cytosol)
   MetaNetX MNXR28689

90. isoheptadecanoyl-phosphatidic acid phosphatase, EC 3.1.3.4
   H2O + 1,2-diisoheptadecanoyl-sn-glycerol 3-phosphate (15-methyl-hexadecanoyl, iso-C17) => 1,2-Diisoheptadecanoyl-sn-glycerol + phosphate  (cytosol)
   MetaNetX MNXR28695

91. isoheptadecanoyl-Diacylglycerol kinase, EC 2.7.1.107
   1,2-Diisoheptadecanoyl-sn-glycerol + ATP => ADP + H+ + 1,2-diisoheptadecanoyl-sn-glycerol 3-phosphate (15-methyl-hexadecanoyl, iso-C17)  (cytosol)
   Genes: SE5_RS08175
   MetaNetX MNXR28710

92. glycerol-3-phosphate cytidylyltransferase, EC 2.7.7.39
   CTP + Glycerol 3-phosphate + H+ => CDPglycerol + Diphosphate  (cytosol)
   MetaNetX MNXR99874

93. Glycerol-3-Phosphate Dehydrogenase (NAD), EC 1.1.1.94
   Glycerol 3-phosphate + NAD+ <=> Dihydroxyacetone phosphate + H+ + NADH  (cytosol)
   Genes: SE5_RS08025 or SE5_RS03380
   MetaNetX MNXR2438

94. glycerol-3-phosphate dehydrogenase (NADP), EC 1.1.1.94
   Glycerol 3-phosphate + NADP+ => Dihydroxyacetone phosphate + H+ + NADPH  (cytosol)
   Genes: SE5_RS03380 or SE5_RS08025
   Rhea 11099; KEGG R00844; MetaNetX MNXR99877

95. glycerol 3 phosphate oxidase, EC 1.1.3.21
   Glycerol 3-phosphate + O2 => Dihydroxyacetone phosphate + Hydrogen peroxide  (cytosol)
   Genes: SE5_RS05975
   MetaNetX MNXR14674

96. Phosphatidylserine syntase (n-C18:0), EC 2.7.8.8
   CDP-1,2-dioctadecanoylglycerol + L-serine => CMP + H+ + phosphatidylserine (dioctadecanoyl, n-C18:0)  (cytosol)
   MetaNetX MNXR69817

97. Phosphatidylserine decarboxylase (n-C18:0), EC 4.1.1.65
   H+ + phosphatidylserine (dioctadecanoyl, n-C18:0) => CO2 + phosphatidylethanolamine (dioctadecanoyl, n-C18:0)  (cytosol)
   MetaNetX MNXR69806

98. apolipoprotein N acyl transferase, EC 2.3.1.-
   Acetyl-CoA + H2O + 2,3,4,5-Tetrahydrodipicolinate <=> N Acetyl L 2 amino 6 oxopimelate + CoA  (cytosol)
   Genes: 1157419.3.681.peg
   MetaNetX MNXR7835

99. diacylglycerol kinase (n-C12:0), EC 2.7.1.107
   1,2-Diacyl-sn-glycerol (didodecanoyl, n-C12:0) + ATP => ADP + H+ + 1,2-didodecanoyl-sn-glycerol 3-phosphate  (cytosol)
   Genes: SE5_RS08175
   MetaNetX MNXR94179

100. diacylglycerol kinase (n-C14:0), EC 2.7.1.107
   1,2-Diacyl-sn-glycerol (ditetradecanoyl, n-C14:0) + ATP => ADP + H+ + 1,2-ditetradecanoyl-sn-glycerol 3-phosphate  (cytosol)
   Genes: SE5_RS08175
   MetaNetX MNXR94180

101. diacylglycerol kinase (n-C14:1), EC 2.7.1.107
   1,2-Diacyl-sn-glycerol (ditetradec-7-enoyl, n-C14:1) + ATP => ADP + H+ + 1,2-ditetradec-7-enoyl-sn-glycerol 3-phosphate  (cytosol)
   Genes: SE5_RS08175
   MetaNetX MNXR94181

102. diacylglycerol kinase (n-C16:0), EC 2.7.1.107
   1,2-Diacyl-sn-glycerol (dihexadecanoyl, n-C16:0) + ATP => ADP + H+ + 1,2-dihexadecanoyl-sn-glycerol 3-phosphate  (cytosol)
   Genes: SE5_RS08175
   MetaNetX MNXR82117

103. diacylglycerol kinase (n-C16:1), EC 2.7.1.107
   1,2-Diacyl-sn-glycerol (dihexadec-9-enoyl, n-C16:1) + ATP => ADP + H+ + 1,2-dihexadec-9-enoyl-sn-glycerol 3-phosphate  (cytosol)
   Genes: SE5_RS08175
   MetaNetX MNXR94182

104. diacylglycerol kinase (n-C18:0), EC 2.7.1.107
   1,2-Diacyl-sn-glycerol (dioctadecanoyl, n-C18:0) + ATP => ADP + H+ + 1,2-dioctadecanoyl-sn-glycerol 3-phosphate  (cytosol)
   Genes: SE5_RS08175
   MetaNetX MNXR94183

105. diacylglycerol kinase (n-C18:1), EC 2.7.1.107
   1,2-Diacyl-sn-glycerol (dioctadec-11-enoyl, n-C18:1) + ATP => ADP + H+ + 1,2-dioctadec-11-enoyl-sn-glycerol 3-phosphate  (cytosol)
   Genes: SE5_RS08175
   MetaNetX MNXR94184

106. Glycerophosphodiester Phosphodiesterase (Glycerophosphocholine), EC 3.1.4.2, 3.1.4.46
   sn-Glycero-3-phosphocholine + H2O => Choline + Glycerol 3-phosphate + H+  (cytosol)
   Genes: SE5_RS14575 or SE5_RS10100
   Rhea 16064; KEGG R01030; MetaNetX MNXR100410

107. Glycerophosphodiester phosphodiesterase (Glycerophosphoethanolamine), EC 3.1.4.46
   sn-Glycero-3-phosphoethanolamine + H2O => Ethanolamine + Glycerol 3-phosphate + H+  (cytosol)
   Genes: SE5_RS14575 or SE5_RS10100
   MetaNetX MNXR2803

108. Glycerophosphodiester phosphodiesterase (Glycerophosphoglycerol), EC 3.1.4.46
   Glycerophosphoglycerol + H2O => Glycerol 3-phosphate + Glycerol + H+  (cytosol)
   Genes: SE5_RS10100 or SE5_RS14575
   MetaNetX MNXR69183

109. anteisopentadecanoyl-Diacylglycerol kinase, EC 2.7.1.107
   1,2-Dianteisopentadecanoyl-sn-glycerol + ATP => ADP + H+ + 1,2-dianteisopentadecanoyl-sn-glycerol 3-phosphate (12-methyl-tetradecanoyl, anteiso-C15)  (cytosol)
   Genes: SE5_RS08175
   MetaNetX MNXR28714

110. isohexadecanoyl-Diacylglycerol kinase, EC 2.7.1.107
   1,2-Diisohexadecanoyl-sn-glycerol + ATP => ADP + H+ + 1,2-diisohexadecanoyl-sn-glycerol 3-phosphate (14-methyl-pentadecanoyl, iso-C16)  (cytosol)
   Genes: SE5_RS08175
   MetaNetX MNXR28715

111. isopentadecanoyl-Diacylglycerol kinase, EC 2.7.1.107
   1,2-Diisopentadecanoyl-sn-glycerol + ATP => ADP + H+ + 1,2-diisopentadecanoyl-sn-glycerol 3-phosphate (13-methyl-tetradecanoyl, iso-C15)  (cytosol)
   Genes: SE5_RS08175
   MetaNetX MNXR28713

112. isotetradecanoyl-Diacylglycerol kinase, EC 2.7.1.107
   1,2-Diisotetradecanoyl-sn-glycerol + ATP => ADP + H+ + 1,2-diisotetradecanoyl-sn-glycerol 3-phosphate (12-methyl-tridecanoyl, iso-C14)  (cytosol)
   Genes: SE5_RS08175
   MetaNetX MNXR28712